AGORA2 Escherichia coli KTE180: genome-scale metabolic model of Escherichia coli KTE180 (version 2.01)
AGORA2 reconstructs the metabolism of human-associated microbes: drafts from KBase/ModelSEED refined with the DEMETER pipeline (Heinken et al. 2023, PMID 36658342).

The model has 3561 reactions, 3106 metabolites and 1436 genes. Metabolites by compartment: cytosol 2006, extracellular space 550, periplasm 550.

Subsystems (reactions, genes):
- Transport, periplasmatic: 1133, 0
- Exchange/demand reaction: 571, 114
- Glycerophospholipid metabolism: 204, 81
- Drug metabolism: 182, 4
- Fatty acid synthesis: 133, 15
- Nucleotide interconversion: 85, 76
- Arginine and proline metabolism: 45, 72
- Cell wall biosynthesis: 40, 39
- Reactions with no subsystem: 39, 18
- Glycolysis/gluconeogenesis: 38, 73
- Xenobiotics metabolism: 38, 44
- Pyruvate metabolism: 34, 83
- Valine, leucine, and isoleucine metabolism: 31, 36
- Pentose phosphate pathway: 31, 46
- Lipopolysaccharide biosynthesis: 31, 35
- Pentose and glucuronate interconversions: 30, 55
- Methionine and cysteine metabolism: 30, 41
- Folate metabolism: 29, 32
- Fructose and mannose metabolism: 29, 58
- Ubiquinone and other terpenoid-quinone biosynthesis: 27, 16
- Citric acid cycle: 26, 47
- Starch and sucrose metabolism: 26, 28
- Glycine, serine, alanine, and threonine metabolism: 24, 46
- Flavonoid, isoflavonoid, and polyphenol metabolism: 23, 21
- Pyrimidine synthesis: 23, 22
- Fatty acid oxidation: 22, 25
- Lysine metabolism: 21, 24
- Glyoxylate and dicarboxylate metabolism: 20, 44
- Vitamin B12 metabolism: 20, 13
- Aminosugar metabolism: 20, 35
- NAD metabolism: 20, 31
- Terpenoid backbone biosynthesis: 20, 17
- Biotin metabolism: 19, 12
- Phenylalanine metabolism: 19, 25
- Tryptophan metabolism: 18, 28
- Peptide metabolism: 18, 10
- Purine catabolism: 17, 28
- Pyrimidine catabolism: 16, 22
- Propanoate metabolism: 16, 31
- Miscellaneous: 16, 31
- Vitamin B2 metabolism: 16, 23
- Histidine metabolism: 16, 18
- Vitamin B6 metabolism: 15, 26
- Sulfur metabolism: 15, 22
- Thiamine metabolism: 15, 23
- Galactose metabolism: 15, 24
- CoA synthesis: 13, 11
- Purine synthesis: 13, 14
- Sphingolipid metabolism: 13, 8
- Glutathione metabolism: 12, 22
- Glutamate metabolism: 12, 19
- Alanine and aspartate metabolism: 12, 16
- Butanoate metabolism: 11, 14
- Heme synthesis: 9, 11
- Inositol phosphate metabolism: 9, 9
- Ascorbate and aldarate metabolism: 8, 13
- Tyrosine metabolism: 8, 20
- Beta-alanine metabolism: 8, 18
- Urea cycle: 8, 18
- N-glycan degradation: 8, 9
- Bile acid metabolism: 6, 2
- Nucleotide sugar metabolism: 6, 18
- Others: 6, 8
- Methane metabolism: 5, 6
- Plant polysaccharide degradation: 5, 4
- Cholesterol metabolism: 5, 6
- O-glycan degradation: 5, 3
- Unassigned: 5, 10
- Aminobenzoate degradation: 4, 6
- Nucleotide salvage pathway: 4, 6
- Phenylpropanoid biosynthesis: 4, 2
- Squalene and cholesterol synthesis: 4, 7
- Primary amine metabolism: 4, 6
- Geraniol degradation: 4, 9
- Nitrogen metabolism: 4, 4
- Vitamin A metabolism: 4, 16
- Zeatin biosynthesis: 3, 3
- Fluorobenzoate degradation: 3, 1
- Benzoate degradation: 3, 2
- Steroid metabolism: 3, 6
- Tetrahydrobiopterin metabolism: 3, 2
- Fatty acid biosynthesis: 3, 2
- Taurine and hypotaurine metabolism: 3, 7
- Selenoamino acid metabolism: 3, 5
- ROS detoxification: 3, 7
- Chlorocyclohexane and chlorobenzene degradation: 2, 1
- Toluene degradation: 2, 3
- Atrazine degradation: 2, 4
- Oxidative phosphorylation: 2, 4
- Biosynthesis of siderophore group nonribosomal peptides: 2, 3
- Diterpenoid biosynthesis: 2, 1
- tRNA Charging: 2, 3
- Bile acid synthesis: 2, 14
- Histone phosphorylation: 2, 5
- Limonene and pinene degradation: 2, 3
- Naphthalene degradation: 2, 5
- CoA catabolism: 2, 3
- Isoquinoline alkaloid biosynthesis: 2, 2
- Carbon fixation pathways in prokaryotes: 1, 5
- Glycine, serine and threonine metabolism: 1, 1
- Ether lipid metabolism: 1, 1
- Transport, extracellular: 1, 0
- C5-branched dibasic acid metabolism: 1, 2
- Nicotine degradation: 1, 1
- Heparan sulfate degradation: 1, 2
- Glycosphingolipid metabolism: 1, 2
- Arachidonic acid metabolism: 1, 2
- D-Arginine and D-ornithine metabolism: 1, 2
- Cyanoamino acid metabolism: 1, 4
- Lipoate metabolism: 1, 1
- Carbon fixation in photosynthetic organisms: 1, 1